De Novo Triacylglycerol Biosynthesis TG(16:1(9Z)/16:0/18:2(9Z,12Z)) (SMP0170750)

Organism: Rattus norvegicus
Category: Metabolite Pathway / Metabolic
Propagated by homology from SMP0021220

Description:
A triglyceride (TG, triacylglycerol, TAG, or triacylglyceride) is an ester derived from glycerol and three fatty acids. Triglycerides are the main constituents of body fat in humans and other animals, as well as vegetable fat. They are also present in the blood to enable the bidirectional transference of adipose fat and blood glucose from the liver, and are a major component of human skin oils. (Wikipedia) De novo biosynthesis of triglycerides is also known as the phosphatidic acid pathway, and it is mainly associated with the liver and adipose tissue. All membrane-localized enzymes are coloured dark green in the image. First, dihydroxyacetone phosphate (or glycerone phosphate) from glycolysis is used by the cytosolic enzyme glycerol-3-phosphate dehydrogenase [NAD(+)] to synthesize sn-glycerol 3-phosphate. Second, the mitochondrial outer membrane enzyme glycerol-3-phosphate acyltransferase esterifies an acyl-group to the sn-1 position of sn-glycerol 3-phosphate to form 1-acyl-sn-glycerol 3-phosphate (lysophosphatidic acid or LPA). The next three steps are localized to the endoplasmic reticulum membrane. The enzyme 1-acyl-sn-glycerol-3-phosphate acyltransferase converts LPA into phosphatidic acid (1,2-diacyl-sn-glycerol 3-phosphate) by esterifying an acyl-group to the sn-2 position of the glycerol backbone. Next, magnesium-dependent phosphatidate phosphatase catalyzes the conversion of phosphatidic acid into diacylglycerol. Last, the enzyme diacylglycerol O-acyltransferase synthesizes triacylglycerol from diacylglycerol and a fatty acyl-CoA.

Proteins:
Glycerol-3-phosphate dehydrogenase [NAD(+)], cytoplasmic (Gpd1, Q5I0F4)

Metabolites:
Coenzyme A; DG(16:1(9Z)/16:0/0:0); Dihydroxyacetone phosphate; Glycerol 3-phosphate; Hydrogen Ion; Linoleoyl-CoA; LysoPA(16:1(9Z)/0:0); NAD; NADH; PA(16:1(9Z)/16:0); Palmitoleyl-CoA; Phosphate; TG(16:1(9Z)/16:0/18:2(9Z,12Z)); Water

Reactions among these elements:
1. PA(16:1(9Z)/16:0) + Water => DG(16:1(9Z)/16:0/0:0) + Phosphate; catalysed by Phosphatidate phosphatase
2. DG(16:1(9Z)/16:0/0:0) + Linoleoyl-CoA => TG(16:1(9Z)/16:0/18:2(9Z,12Z)) + Coenzyme A; catalysed by Diacylglycerol O-acyltransferase
3. Dihydroxyacetone phosphate + NADH => Glycerol 3-phosphate + NAD; catalysed by Glycerol-3-phosphate dehydrogenase [NAD(+)], cytoplasmic
4. Palmitoleyl-CoA + Glycerol 3-phosphate => Coenzyme A + LysoPA(16:1(9Z)/0:0); catalysed by Glycerol-3-phosphate acyltransferase (Gpat2), glycerol-3-phosphate acyltransferase

References:
PMID 15057822, PMID 22673903